One subsystem of Path2Models BMID000000141582, a genome-scale metabolic model of Polaromonas naphthalenivorans (strain CJ2): 18 reactions and 25 genes.
The model assigns no subsystems; reactions are grouped by the KEGG pathway of their KEGG reaction, so a group may be only a fragment of its pathway. Arrows are two-way because the pipeline did not curate directions.

reaction | equation | compartment | EC | gene rule | PMID
D-glycero-beta-D-manno-heptose-7-phosphate aldose-ketose-isomerase | sedoheptulose 7-phosphate(2-) <=> D-glycero-beta-D-manno-heptose 7-phosphate | intracellular | 5.3.1.28 | Pnap_0272 | -
D-glycero-beta-D-manno-heptose 1,7-bisphosphate 7-phosphohydrolase | D-glycero-beta-D-manno-heptose 1,7-bisphosphate + H2O <=> D-glycero-beta-D-manno-heptose 1-phosphate + phosphate | intracellular | 3.1.3.82 | Pnap_0446 | -
ATP:D-glycero-beta-D-manno-heptose 1-phosphate adenylyltransferase | H(+) + D-glycero-beta-D-manno-heptose 1-phosphate + ATP <=> diphosphate(3-) + ADP-D-glycero-D-manno-heptose(2-) | intracellular | 2.7.7.70 | MetaCyc_GJ8X_2838_MONOMER | -
ADP-D-glycero-D-manno-heptose 6-epimerase | ADP-D-glycero-D-manno-heptose(2-) <=> ADP-L-glycero-beta-D-manno-heptose | intracellular | 5.1.3.20 | Pnap_2801 or MetaCyc_GJ8X_2839_MONOMER | -
CTP:3-deoxy-D-manno-octulosonate cytidylyltransferase | H(+) + diphosphate(3-) + CMP-3-deoxy-D-manno-octulosonate <=> CTP(3-) + 3-deoxy-D-manno-octulosonate | intracellular | 2.7.7.38 | Pnap_1921 or MetaCyc_GJ8X_1952_MONOMER | -
3-Deoxy-D-manno-octulosonate-8-phosphate 8-phosphohydrolase | phosphate + 3-deoxy-D-manno-octulosonate <=> 8-phosphonato-3-deoxy-D-manno-oct-2-ulosonate(3-) + H2O | intracellular | 3.1.3.45 | Pnap_4107 or MetaCyc_GJ8X_4162_MONOMER | -
phosphoenolpyruvate:D-arabinose-5-phosphate C-(1-carboxyvinyl)transferase (phosphate-hydrolysing, 2-carboxy-2-oxoethyl-forming) | D-arabinose 5-phosphate + H2O + phosphoenolpyruvate <=> 8-phosphonato-3-deoxy-D-manno-oct-2-ulosonate(3-) + phosphate | intracellular | 2.5.1.55, 4.1.2.16 | Pnap_1184 or MetaCyc_GJ8X_1203_MONOMER | -
R05146 | (KDO)2-(lauroyl)-lipid IVA + holo-[acyl-carrier protein] <=> a dodecanoyl-[acp] + (KDO)2-lipid IVA | intracellular | 2.3.1.- | Pnap_0661 or Pnap_0662 | -
CMP-3-deoxy-D-manno-oct-2-ulosonate:(KDO)-lipid IVA 3-deoxy-D-manno-oct-2-ulosonate transferase | H(+) + CMP + (KDO)2-lipid IVA <=> (KDO)-lipid IVA + CMP-3-deoxy-D-manno-octulosonate | intracellular | 2.4.99.13 | Pnap_1110 or MetaCyc_GJ8X_1129_MONOMER | -
CMP-3-deoxy-D-manno-oct-2-ulosonate:lipid IVA 3-deoxy-D-manno-oct-2-ulosonate transferase | H(+) + (KDO)-lipid IVA + CMP <=> lipid IVA(4-) + CMP-3-deoxy-D-manno-octulosonate | intracellular | 2.4.99.12 | Pnap_1110 or MetaCyc_GJ8X_1129_MONOMER | -
ATP:2,3,2',3'-tetrakis(3-hydroxytetradecanoyl)-D-glucosaminyl-beta-D-1,6-glucosaminyl-alpha-phosphate 4-O'-phosphotransferase | H(+) + lipid IVA(4-) + ADP <=> lipid A disaccharide + ATP | intracellular | 2.7.1.130 | Pnap_1923 or MetaCyc_GJ8X_1954_MONOMER | -
UDP-2,3-bis(3-hydroxytetradecanoyl)glucosamine:2,3-bis-(3-hydroxytetradecanoyl)-alpha-D-glucosaminyl-1-phosphate 2,3-bis(3-hydroxytetradecanoyl)-glucosaminyltransferase | H(+) + lipid A disaccharide + UDP <=> UDP-2,3-bis(3-hydroxytetradecanoyl)-D-glucosamine(2-) + lipid X(2-) | intracellular | 2.4.1.182 | Pnap_1771 or MetaCyc_GJ8X_1799_MONOMER | -
UDP-2,3-bis[(3R)-3-hydroxymyristoyl]-alpha-D-glucosamine 2,3-bis[(3R)-3-hydroxymyristoyl]-beta-D-glucosaminyl 1-phosphate phosphohydrolase | 2 H(+) + lipid X(2-) + UMP(2-) <=> UDP-2,3-bis(3-hydroxytetradecanoyl)-D-glucosamine(2-) + H2O | intracellular | 3.6.1.54 | Pnap_2897 or MetaCyc_GJ8X_2937_MONOMER | -
(3R)-3-hydroxymyristoyl-[acyl-carrier protein]:UDP-3-O-[(3R)-3-hydroxymyristoyl]-alpha-D-glucosamine N-acetyltransferase | UDP-2,3-bis(3-hydroxytetradecanoyl)-D-glucosamine(2-) + holo-[acyl-carrier protein] <=> (3R)-3-Hydroxytetradecanoyl-[acyl-carrier protein] + UDP-3-O-[(3R)-3-hydroxytetradecanoyl]-D-glucosamine(1-) | intracellular | 2.3.1.191 | Pnap_1768 | -
(R)-3-Hydroxytetradecanoly-[acyl-carrier-protein]:UDP-N-acetyl-glucosamine 3-O-(3-hydroxytetradecanoyl)transferase | UDP-3-O-[(3R)-3-hydroxytetradecanoyl]-N-acetyl-alpha-D-glucosamine + holo-[acyl-carrier protein] <=> (3R)-3-Hydroxytetradecanoyl-[acyl-carrier protein] + UDP-N-acetyl-alpha-D-glucosamine(2-) | intracellular | 2.3.1.129 | Pnap_1770 | -
UDP-3-O-[(3R)-3-hydroxymyristoyl]-N-acetylglucosamine amidohydrolase | H2O + UDP-3-O-[(3R)-3-hydroxytetradecanoyl]-N-acetyl-alpha-D-glucosamine <=> UDP-3-O-[(3R)-3-hydroxytetradecanoyl]-D-glucosamine(1-) + acetate | intracellular | 3.5.1.108 | Pnap_3411 or MetaCyc_GJ8X_3460_MONOMER | -
D-glycero-alpha-D-manno-heptose 1,7-bisphosphate 7-phosphohydrolase | H2O + D-glycero-alpha-D-manno-heptose 1,7-bisphosphate <=> D-glycero-alpha-D-manno-heptose 1-phosphate + phosphate | intracellular | 3.1.3.83 | Pnap_0446 | -
D-glycero-alpha-D-manno-heptose 7-phosphate aldose-ketose-isomerase | sedoheptulose 7-phosphate(2-) <=> D-glycero-alpha-D-manno-heptose 7-phosphate | intracellular | 5.3.1.28 | Pnap_0272 | -

Subsystem: Lipopolysaccharide biosynthesis